Drug metabolism in Salmonella enterica subsp arizonae serovar 62 z4 z23
Subsystem of AGORA2 Salmonella enterica subsp arizonae serovar 62 z4 z23, a genome-scale metabolic model of Salmonella enterica subsp arizonae serovar 62 z4 z23, version 2.01. It holds 9 reactions and 1 gene.

1. Chloramphenicol Microbiota nitroreduction, periplasmatic
   Chloramphenicol [periplasm] + H+ [cytosol] + NADPH [cytosol] <-> H2O [cytosol] + NADP+ [cytosol] + Nitrosochloramphenicol [periplasm]

2. Cytochrome Cbb3 oxidase (Ubiquinol), periplasmatic
   4 H+ [cytosol] + 0.5 O2 [cytosol] + Ubiquinol-8 [cytosol] -> H2O [cytosol] + 4 H+ [periplasm] + Ubiquinone-8 [cytosol]

3. Clonazepam Microbiota nitroreduction, periplasmatic
   Clonazepam [periplasm] + 3 H+ [cytosol] + 3 NADPH [cytosol] <-> 7-Aminoclonazepam [periplasm] + 2 H2O [cytosol] + 3 NADP+ [cytosol]

4. Cytosine Deaminase (5-Fluorocytosine)
   5-Fluorocytosine + H2O + H+ -> 5-Fluorouracil + Ammonium  (cytosol)
   Genes: 41514.7.4074.peg

5. H+/K+ Gastric/Non-Gastric P-ATPase And ABC ATPase, periplasmatic, EC 3.6.3.10, 3.6.3.12
   ATP [cytosol] + H2O [cytosol] + potassium [periplasm] -> ADP [cytosol] + H+ [periplasm] + potassium [cytosol] + phosphate [cytosol]

6. Nitrazepam Microbiota nitroreduction, periplasmatic
   3 H+ [periplasm] + 3 NADPH [cytosol] + Nitrazepam, Benzalin, Neozepam [periplasm] <-> 7-Amino Nitrozepam [periplasm] + 2 H2O [periplasm] + 3 NADP+ [cytosol]

7. Selenate reductase (2-demethylmenaquinone), periplasmatic
   2-Demethylmenaquinol 8 [cytosol] + selenate [periplasm] -> 2-Demethylmenaquinone 8 [cytosol] + H2O [periplasm] + selenite [periplasm]

8. Selenate reductase (Menaquinol), periplasmatic
   Menaquinol 8 [cytosol] + selenate [periplasm] -> H2O [periplasm] + Menaquinone 8 [cytosol] + selenite [periplasm]

9. NAD(P) transhydrogenase, periplasmatic, EC 1.6.1.1
   2 H+ [periplasm] + NADH [cytosol] + NADP+ [cytosol] -> 2 H+ [cytosol] + NAD+ [cytosol] + NADPH [cytosol]